EMBL GEMs Bacillus megaterium NBRC 15308 ATCC 14581: Fatty Acid Degradation
Organism: Bacillus megaterium NBRC 15308 ATCC 14581
3 reactions and 10 genes.
The model file names no subsystems; reactions are grouped by the subsystem or pathway that their identifiers have in BiGG, VMH, KEGG or MetaCyc, so a group may be only a fragment of its pathway.

- Crotonoyl-CoA + H+ + NADH → Butanoyl-CoA + NAD+ in the cytosol. Acyl-CoA dehydrogenase (butanoyl-CoA) (EC 1.3.99.2), encoded by EQG57_RS27025 [WP_013059833_1] or EQG57_RS23790 [WP_016765585_1] or EQG57_RS27030 [WP_016765936_1] or EQG57_RS26120 [WP_034648476_1] or EQG57_RS15660 [WP_034650937_1].
- H+ + Trans-Hex-2-enoyl-CoA + NADH → Hexanoyl-CoA (n-C6:0CoA) + NAD+ in the cytosol. Acyl-CoA dehydrogenase (hexanoyl-CoA) (EC 1.3.1.44), encoded by EQG57_RS27025 [WP_013059833_1] or EQG57_RS27030 [WP_016765936_1].
- ATP + CoA + Tetradecanoate (n-C14:0) → AMP + Diphosphate + Tetradecanoyl-CoA (n-C14:0CoA) in the cytosol. Fatty acid  CoA ligase  tetradecanoate, encoded by EQG57_RS25700 [WP_016765791_1] or EQG57_RS13145 [WP_034651724_1] or EQG57_RS03130 [WP_034654457_1] or EQG57_RS14820 [WP_051975584_1] or WP_080743081.1.